One subsystem of NT5052 (franciscozorrilla/melanie_screen_GEMs), a genome-scale metabolic model of an organism or community that the file does not name: 19 reactions and 15 genes.
The model file names no subsystems; reactions are grouped by the subsystem or pathway that their identifiers have in BiGG, VMH, KEGG or MetaCyc, so a group may be only a fragment of its pathway.

reaction | equation | compartment | EC | gene rule | PMID
Acetylornithine transaminase | N2-Acetyl-L-ornithine + 2-Oxoglutarate ⇌ N-Acetyl-L-glutamate 5-semialdehyde + L-Glutamate | cytosol | 2.6.1.11 | NZ_JADNLF010000017_1_38 | -
N-acetyl-g-glutamyl-phosphate reductase | N-Acetyl-L-glutamate 5-semialdehyde + NADP+ + Phosphate ⇌ N-Acetyl-L-glutamyl 5-phosphate + H+ + NADPH | cytosol | 1.2.1.38 | NZ_JADNLF010000017_1_37 | -
N-acetylornithine deacetylase | N-Acetyl-L-glutamate 5-semialdehyde + H2O → Acetate + L-Glutamate 5-semialdehyde | cytosol | - | NZ_JADNLF010000005_1_122 | -
L-glutamate 5-semialdehyde dehydratase (spontaneous) | L-Glutamate 5-semialdehyde → 1-Pyrroline-5-carboxylate + H+ + H2O | cytosol | - | none (spontaneous) | -
Pyrroline-5-carboxylate reductase | 1-Pyrroline-5-carboxylate + 2 H+ + NADPH → NADP+ + L-Proline | cytosol | 1.5.1.2 | NZ_JADNLF010000017_1_39 | -
Pyrroline-5-carboxylate reductase(nadh) | 1-Pyrroline-5-carboxylate + 2 H+ + NADH → NAD+ + L-Proline | cytosol | 1.5.99.8 | NZ_JADNLF010000017_1_39 | -
N-acetylglutamate synthase | Acetyl-CoA + L-Glutamate → N-Acetyl-L-glutamate + CoA + H+ | cytosol | 2.3.1.1 | - | -
Acetylglutamate kinase | N-Acetyl-L-glutamate + ATP → N-Acetyl-L-glutamyl 5-phosphate + ADP | cytosol | 2.7.2.8 | NZ_JADNLF010000005_1_170 | -
Glutamate 5-kinase | ATP + L-Glutamate → ADP + L-Glutamate 5-phosphate | cytosol | 2.7.2.11 | NZ_JADNLF010000005_1_34 | -
Glutamate-5-semialdehyde dehydrogenase | L-Glutamate 5-phosphate + H+ + NADPH → L-Glutamate 5-semialdehyde + NADP+ + Phosphate | cytosol | 1.2.1.41 | NZ_JADNLF010000005_1_35 | -
Glutamate 5 semialdehyde dehydrogenase | L-Glutamate 5-phosphate + H+ + NADH → L-Glutamate 5-semialdehyde + NAD+ + Phosphate | cytosol | 1.2.1.41 | NZ_JADNLF010000005_1_35 | -
Aminopeptidase (pro-gly) | H2O + L-Prolinylglycine → Glycine + L-Proline | cytosol | - | NZ_JADNLF010000007_1_83 or NZ_JADNLF010000008_1_14 | -
Arginine decarboxylase | L-Arginine + H+ → Agmatine + CO2 | periplasm | 4.1.1.19 | NZ_JADNLF010000005_1_171 | -
Carbamoyl-phosphate synthase (glutamine-hydrolysing) | 2 ATP + L-Glutamine + H2O + Bicarbonate → 2 ADP + Carbamoyl phosphate + L-Glutamate + 2 H+ + Phosphate | cytosol | 6.3.5.5 | NZ_JADNLF010000009_1_149 or (NZ_JADNLF010000009_1_149 and NZ_JADNLF010000009_1_150) | -
Ornithine carbamoyltransferase | Carbamoyl phosphate + Ornithine ⇌ L-Citrulline + H+ + Phosphate | cytosol | 2.1.3.3 | NZ_JADNLF010000005_1_36 | -
Argininosuccinate synthase | L-Aspartate + ATP + L-Citrulline → AMP + N(omega)-(L-Arginino)succinate + H+ + Diphosphate | cytosol | 6.3.4.5 | NZ_JADNLF010000017_1_35 | -
Argininosuccinate lyase | N(omega)-(L-Arginino)succinate ⇌ L-Arginine + Fumarate | cytosol | 4.3.2.1 | NZ_JADNLF010000005_1_18 | -
Arginine decarboxylase | L-Arginine + H+ → Agmatine + CO2 | cytosol | 4.1.1.19 | NZ_JADNLF010000005_1_171 | -
Ornithine transaminase | 2-Oxoglutarate + Ornithine → L-Glutamate + L-Glutamate 5-semialdehyde | cytosol | 2.6.1.13 | NZ_JADNLF010000017_1_38 | -

Subsystem: Arginine and proline metabolism